Sulfur metabolism in Aequorivita sublithincola (strain DSM 14238 / LMG 21431 / ACAM 643 / 9-3)
Subsystem of Path2Models BMID000000142347, a genome-scale metabolic model of Aequorivita sublithincola (strain DSM 14238 / LMG 21431 / ACAM 643 / 9-3). It holds 5 reactions and 3 genes.
The model assigns no subsystems; reactions are grouped by the KEGG pathway of their KEGG reaction, so a group may be only a fragment of its pathway. Arrows are two-way because the pipeline did not curate directions.

reaction | equation | compartment | EC | gene rule | PMID
MNXR513_i: ATP:adenylylsulfate 3'-phosphotransferase | H(+) + 3'-phosphoadenosine-5'-phosphosulfate + ADP <=> adenosine 5'-phosphosulfate + ATP | intracellular | 2.7.1.25 | Aeqsu_2938 or Aeqsu_2940 | -
MNXR4764_i: ATP:sulfate adenylyltransferase | H(+) + ATP + sulfate <=> diphosphate(3-) + adenosine 5'-phosphosulfate | intracellular | 2.7.7.4 | Aeqsu_2936 | -
MNXR966_i: 3'-Phospho-5'-adenylyl sulfate 3'-phosphohydrolase | H2O + 3'-phosphoadenosine-5'-phosphosulfate <=> adenosine 5'-phosphosulfate + phosphate | intracellular | 3.1.3.7 | Aeqsu_2940 or Aeqsu_2938 | -
MNXR4859_i: ADP:sulfate adenylyltransferase | H(+) + sulfate + ADP <=> adenosine 5'-phosphosulfate + phosphate | intracellular | 2.7.7.5 | Aeqsu_2936 | -
MNXR5457_i: Adenylylsulfate sulfohydrolase | H2O + adenosine 5'-phosphosulfate <=> 2 H(+) + AMP + sulfate | intracellular | 3.6.2.1 | Aeqsu_2936 | -